# Biosynthesis of siderophore group nonribosomal peptides - Mycobacterium sp. MS1601
KEGG pathway myw01053
Organism: Mycobacterium sp. MS1601 (Prokaryotes > Bacteria > Actinomycetota > Mycobacterium)
The steps and any description are KEGG's general ones. This genome's genes are matched to them by orthology.
Only part of this genome's gene assignments is listed here.
Class: Metabolism > Metabolism of terpenoids and polyketides

## Reactions
* Chorismate <=> Isochorismate (R01717, EC 5.4.4.2). Catalysed by isochorismate synthase: BVC93_01980.
* 2,3-Dihydroxybenzoate => Enterochelin. 6 ATP + 3 2,3-Dihydroxybenzoate + 3 L-Serine <=> Enterochelin + 6 AMP + 6 Diphosphate (R07644, EC 6.3.2.14). Catalysed by enterobactin synthetase component D / holo-[acyl-carrier protein] synthase: BVC93_29975.
